Exchange/demand reaction in Homo sapiens (part 2 of 2)
Subsystem of simpleRev_recon3 (sysbiolux/ISB705MetabolicNetworkModeling), a genome-scale metabolic model of Homo sapiens. It holds 1787 reactions and 3 genes.

Boundary reactions, extracellular space, both ways: Thiosulfate; Tetradecanoic Acid; Thromboxane A2; Uridine Diphosphate; Uridine-5'-Monophosphate; Urate; Uridine-5'-TrIphosphate; Vaccenic Acid; Omega Hydroxy Hexadecanoate (N-C16:0); Cholesterol Ester; (24S)-7Alpha,24-Dihydroxycholesterol; 7Alpha,27-Dihydroxycholesterol; Xylitol; 4-Aminobutanal; 7,8-Dihydroneopterin 3-Triphosphate; Cytidine-5'-Triphosphate; Dgmp; Deoxyguanosine-5'-Triphosphate; Glycerone; Dihydroxyacetone Phosphate; Deoxythymidine-5'-Phosphate; Deoxythymidine-5'-Triphosphate; Flavin Adenine Dinucleotide Oxidized; Formaldehyde; Isomaltose, Brachiose; Hydrosulfide; 4-Nitrophenyl-Phosphate; Dihydroneopterin; Galactosylglycerol; 3-Ketolactose; Uroporphyrinogeni; Coproporphyrinogen I; Iinosine-5'-Triphosphate; Orotate; 5-Phospho-Alpha-D-Ribose 1-Diphosphate; Pyridoxal 5-Phosphate; Sulfite; Spermine; Prostaglandin H2; Prostaglandin I2; Cytidine-5'-DIphosphate; Deoxythymidine-5'-Diphosphate; Apoa1; L-Citrulline; Xanthurenic Acid; Chitobiose; Chenodeoxycholate; Taurolithocholate; Glycolithocholate; Tauroursodeoxycholate; Glycoursodeoxycholate; Sulfochenodeoxycholate; Lithocholate; Ursodeoxycholate; Sulfoglycolithocholate; Sulfotaurolithocholate; 3,3',5'-Triiodothyronine; 9S,11,15S-Trihydroxy-Thromboxa-5Z,13E-Dien-1-Oic Acid; Prostaglandin-A1; Prostaglandin-A2; Prostaglandin-B1; Prostaglandin-B2; Prostaglandin-C1; Prostaglandin-C2; Prostaglandin-G2; Coenzyme A; Spermine Monoaldehyde; Spermidine Monoaldehyde 2; Spermidine Monoaldehyde 1; Maltopentaose; Beta-Casomorphin; Beta-Casomorphin (1-6); Neocasomorphin; Neocasomorphin (1-5); Apelin-13; Apelin (1-12); Maltoheptaose; Maltodecaose; Maltononaose; 2,3-Cyclic Uridine-5'-Monophosphate; 3-Uridine-5'-Monophosphate; Kinetensin; Kinetensin 1-7; Kinetensin 1-8; Neuromedin N; Neuromedin N (1-4); Kinetensin 1-3; Kinetensin 4-8; N-Acetyl-Seryl-Aspartyl-Lysyl-Proline; N-Acetyl-Seryl-Aspartate; Lysyl-Proline; Hypochlorous Acid; Nitryl Chloride; Gama-Cehc-Glucuronide; Gama-Carboxyethyl-Hydroxychroman; N-Acylsphingosine; Alloxan; Alpha-Cehc-Glucuronide; 3'-Carboxy-Alpha-Chromanol; (5Z,9E,14Z)-(8Xi,11R,12S)-11,12-Epoxy-8-Hydroxyicosa-5,9,14-Trienoate; 13-Docosenoate; Docosanoic Acid; Trans-4-Hydroxy-L-Proline; Carnosine; Deoxycholate; Leucylleucine; S-Sulfo-L-Cysteine; Taurodeoxycholic Acid; Cysteamine; Dephospho Coenzyme A; Flavin Mononucleotide; Hypotaurine; Pantetheine 4-Phosphate; Pantetheine; Ubiquinone-10; Ubiquinol-10; 3-(4-Hydroxyphenyl)Pyruvate; 3-Methyl-2-Oxobutanoate; 3-Methyl-2-Oxopentanoate; 4-Methyl-2-Oxopentanoate; 5-Methylthioadenosine; 5-Oxoprolinate; S-Adenosyl-L-Homocysteine; 5-Amino-1-(5-Phospho-D-Ribosyl)Imidazole-4-Carboxamide; Anthranilate; N-Carbamoyl-L-Aspartate; 2-Phospho-D-Glycerate; 5-Hydroxyindoleacetate; N-Carbamoyl-Beta-Alaninate; Choline Phosphate; L-Cystathionine; Deoxycytidylic Acid; N,N-Dimethylglycine; Ethanolamine Phosphate; Glycerophosphocholine; D-Glyceraldehyde; Guanidinoacetic Acid; L-Homocysteine; Isocitric Acid; Kynurenic Acid; L-2-Aminoadipate; L-Kynurenine; Phosphoenolpyruvate; Quinolinic Acid; Xanthylic Acid; Xanthosine; 3-Phospho-D-Glycerate; 3-Hydroxyanthranilate; Uridine-5'-Diphosphate-Glucuronate; 3-Hydroxy-L-Kynurenine.
Boundary reactions, extracellular space, both ways: Nicotinate D-Ribonucleotide; Orotidine 5'-Phosphate; Glycerol 3-Phosphate; O-Acetylcarnitine; O-Propanoylcarnitine; 6Z,9Z-Octadecadienoylcarnitine; L-Oleoylcarnitine; O-Octadecanoyl-R-Carnitine; L-Palmitoylcarnitine; Palmitoleoyl-Carnitine; 12-Hydroperoxyeicosa-5,8,10,14-tetraenoate; 15S-Hydroperoxyeicosatetraenoate; 15-Keto-Prostaglandin F2A; 2-Oxoadipate; 3-(4-Hydroxyphenyl)Lactate; 3-Hydroxypropionate; 3-Methylhistidine; 3-Ureidoisobutyrate; 4-(Trimethylammonio)Butanoate; 5,6-Dihydrothymine; 5,6-Dihydrouracil; 5(S)-Hydroperoxyeicosatetraenoic Acid; Cholesta-5,7-Dien-3Beta-Ol; Acetyl-L-Lysine; Adipic Acid; 2-Hydroxyadipic Acid; S-Adenosyl-L-Methionine; Biliverdin; (S)-2-Aminobutanoate; N-Acetylmethionine; 13-L-Hydroperoxylinoleic Acid; 5-Hydroxyeicosatetraenoate; Prostaglandin J2; Lipoxin A4; Lipoxin B4; Anandamide; 9,10-Epoxyoctadecenoic acid (9(10)-EpOME); (9Z)-12,13-Epoxyoctadecenoic acid (12(13)-EpOME); 6-Oxo-Prostaglandin F1Alpha; 5Beta-Cholestane-3Alpha,7Alpha,12Alpha,24S,25-Pentol; N-Acetyl-L-Asparagine; 3-O-Methyldopa; 15-Deoxy-Pgd2; Androsterone Sulfate; 15(S)-(15R)-15-Hydroxyeicosa-5Z,8Z,11Z,13E,17Z-Pentaenoate; 14,15-Dihete; Cortisone; Dodecanedioic Acid; Elaidic carnitine; N-Formimidoyl-L-Glutamate; Methylmalonate; Hexadecanediocacid; Homogentisate; Homocitrulline; Hexanoyl Coenzyme A (N-C6:0Coenzyme A); Linoleyl Carnitine; L-Pipecolic Acid; (R)-Mevalonate; 1D-Myo-Inositol 1-Phosphate; N-Acetyl-L-Aspartate; N-(Omega)-Hydroxyarginine; 1-Didecanoylglycerophosphoethanolamine (C12:0 Pe); 1-Tridecanoylglycerophosphoethanolamine (C13:0 Pe); 1-Pentadecanoylglycerophosphoethanolamine (C15:0 Pe); 1-Hexadecenoylglycerophosphoethanolamine (C16:1 Pe, Delta 9); 1-Docosatetraenoyglycerophosphoethanolamine (22:4, Delta 7, 10, 13, 16); 1-Docosahexenoylglyceroethanolamine (Delta 4, 7, 10, 13, 16, 19), Lpe (22:6); 1-Arachidonoyl-Sn-Glycero-3-Phosphoethanolamine; 1-Dihomo-Linolenoylglycerophosphoethanolamine (20:3, Delta 8, 11, 14); 1-Linoleoylglycerophosphoethanolamine (Delta 9,12); 1-Oleoylglycerophosphoethanolamine (Delta 9); 1-Palmitoylglycerophosphoethanolamine; 1-Stearoylglycerophosphoethanolamine; L-Saccharopinate; Sebacicacid; Suberic Acid; N6,N6,N6-Trimethyl-L-Lysine; Tetradecenoylcarnitine(5); Urocanate; 1-Gamma-Linolenoyl-Cholesterol, Cholesterol-Ester (18:3, Delta 6, 9, 12); Estriol; 3-Methoxytyramine; 5-Amino-4-Oxopentanoate; D-Arabitol; Allantoin; 11-Cis-Eicosenoate; Dodecanoic Acid; D-Glycerate; Glycerol 2-Phosphate; Glycolate; L-Cysteic Acid; Oxaloacetate; Phenylacetate; Phenyllactate; O-Phospho-L-Serine; 9E-Tetradecenoic Acid (N-C14:1); N-Benzoylglycinate; Benzoate; L-Normetanephrine; Metanephrine; Retinal; Maltotetraose; L-Prolinylglycine; 6,7-Dihydrobiopterin; 5,6,7,8-Tetrahydrobiopterin; Adenosine-5'-Diphosphate-Ribose; Alanyl-Arginyl-Cysteine; Alanyl-Arginyl-Glycine; Alanyl-Asparaginyl-Leucine; Alanyl-Glycyl-Lysine; Alanyl-Histidyl-Alanine; Alanyl-Lysine-Threonine; Arginyl-Alanyl-Alanine; Arginyl-Alanine-Phenylalanine; Arginyl-Alanyl-Threonine; Arginyl-Arginine; Arginyl-Arginyl-Lysine; Arginyl-Arginyl-Metheonine; Arginyl-Cystinyl-Glycine; Arginyl-Cystinyl-Serine; Arginyl-Glutamyl-Glutamate; Arginyl-Glutamyl-Proline; Arginyl-Glycyl-Glycine; Arginyl-Histidyl-Threonine; Arginyl-Leucyl-Phenylalanine; Arginyl-Lysyl-Aspartate; Arginyl-Phenylalanine-Arginine; Arginyl-Prolyl-Methionine; Arginyl-Prolyl-Threonine; Arginyl-Seryl-Serine; Argtyrval; Arginyl-Valyl-Cysteine; Arginyl-Valyl-Tryptophan; Asparaginyl-Asparaginyl-Arginine; Asparaginyl-Cysteinyl-Cysteine; Asparaginyl-Methionyl-Proline; Asparaginyl-Phenylalanyl-Aspartate; Asparaginyl-Phenylalanyl-Cysteine; Asparaginyl-Tyrosyl-Glycine; Asparaginyl-Tyrosyl-Phenylalanine; Asparaginyl-Tyrosyl-Threonine; Asparaginyl-Alanyl-Arginine; Aspartyl-Asparaginyl-Glutamate; Aspartyl-Glutamate; Aspartyl-Glutamyl-Proline; Aspartyl-Glutamyl-Tryptophan; Aspartyl-Histidyl-Cysteine; Aspartyl-Histidyl-Proline; Aspartyl-Lysyl-Glutamate; Aspartyl-Lysyl-Histidine.
Boundary reactions, extracellular space, both ways: Aspartyl-Methionyl-Aspartate; Aspartyl-Prolyl-Lysine; Aspartyl-Valyl-Asparagine; Cystyl-Asparaginyl-Methionine; Cystyl-Aspartyl-Phenylalanine; Cystyl-Cysteine; Cystyl-Glutaminyl-Methionine; Cystyl-Glutamyl-Histidine; Cystyl-Glutamyl-Tryptophan; Cystyl-Leucyl-Threonine; Cystyl-Seryl-Methionine; Cystyl-Tyrosyl-Asparagine; Glutaminyl-Asparaginyl-Glutamine; Glutaminyl-Histidyl-Histidine; Glutaminyl-Histidyl-Lysine; Glutaminyl-Lysyl-Lysine; Glutaminyl-Lysyl-Tryptophan; Glutaminyl-Prolyl-Glutamate; Glutaminyl-Tryptophanyl-Glutamate; Glutaminyl-Tyrosyl-Leucine; Glutaminyl-Arginyl-Leucine; Glutaminyl-Asparaginyl-Leucine; Glutamyl-Glutamate; Glutamyl-Isoleucyl-Lysine; Glutamyl-Leucine; Glutamyl-Methionine; Glutamyl-Methioninyl-Histidine; Glutamyl-Threonine; Glutamyl-Threonyl-Lysine; Glutamyl-Tryptophanyl-Alanine; Glycyl-Histidyl-Asparagine; Glycyl-Histidyl-Lysine; Glycyl-Lysyl-Cysteine; Glycyl-Lysyl-Phenylalanine; Glycyl-Tyrosyl-Lysine; Glycyl-Valyl-Histidine; Histidyl-Arginyl-Cysteine; Histidyl-Arginyl-Serine; Histidyl-Aspartate; Histidyl-Cystyl-Cysteine; Histidyl-Glutaminyl-Alanine; Histidyl-Glutamate; Histidyl-Glutamyl-Glutamine; Histidyl-Lysyl-Lysine; Histidyl-Histidyl-Lysine; Histidyl-Lysyl-Alanine; Histidyl-Lysyl-Glutamate; Histidyl-Lysyl-Isoleucine; Histidyl-Lysyl-Threonine; Histidyl-Lysyl-Valine; Histidyl-Methionine; Histidyl-Methionyl-Glutamine; Histidyl-Phenylalanyl-Arginine; Histidyl-Prolyl-Lysine; Histidyl-Tryptophanyl-Histidine; Isoleucyl-Arginyl-Isoleucine; Isoleucyl-Asparaginyl-Histidine; Isolecyl-Aspartate; Isolecyl-Glutaminyl-Glutamate; Isolecyl-Glycyl-Arginine; Isolecyl-Prolyl-Lysine; Isolecyl-Seryl-Arginine; Isolecyl-Tryptophanyl-Tyrosine; Leucyl-Alanyl-Arginine; Leucyl-Asparaginyl-Aspartate; Leucyl-Aspartyl-Lysine; Leucyl-Leucyl-Tryptophan; Leucyl-Proline; Leucyl-Prolyl-Arginine; Leucyl-Seryl-Tryptophan; Leucyl-Tryptophan; Leucyl-Tryptophanyl-Arginine; Leucyl-Tyrosyl-Tyrosine; Leucyl-Valine; Lysyl-Arginyl-Leucine; Lysyl-Cysteinyl-Histidine; Lysyl-Glutaminyl-Phenylalanine; Lysyl-Glutamyl-Glutamate; Lysyl-Lysyl-Lysine; Lysyl-Phenylalanyl-Isoleucine; Lysyl-Tryptophanyl-Arginine; Lysyl-Tyrosyl-Isoleucine; Lysyl-Valyl-Phenylalanine; Lysyl-Valyl-Tryptophan; Methionyl-Arginyl-Leucine; Methionyl-Asparaginyl-Tyrosine; Methionyl-Glutaminyl-Tyrosine; Methionyl-Glycyl-Arginine; Methionyl-Histidyl-Lysine; Methionyl-Methionyl-Isoleucine; Methionyl-Phenylalanyl-Arginine; Methionyl-Tryptophanyl-Phenylalanine; Phenylalanyl-Asparaginyl-Methionine; Phenylalanyl-Aspartate; Phenylalanyl-Glutaminyl-Phenylalanine; Phenylalanyl-Leucine; Phenylalanyl-Leucyl-Aspartate; Phenylalanyl-Leucyl-Histidine; Phenylalanyl-Lysyl-Alanine; Phenylalanyl-Lysyl-Proline; Phenylalanyl-Phenylalanine; Phenylalanyl-Phenylalaninyl-Asparagine; Phenylalanyl-Phenylalaninyl-Threonine; Phenylalanyl-Prolyl-Arginine; Phenylalanyl-Seryl-Tryptophan; Phenylalanyl-Threonyl-Lysine; Phenylalanyl-Tryptophanyl-Leucine; Phenylalanyl-Tyrosine; Phenylalanyl-Tyrosinyl-Glutamine; Phenylalanyl-Tyrosinyl-Lysine; Prolyl-Arginyl-Aspartate; Prolyl-Arginyl-Cysteine; Prolyl-Asparaginyl-Cysteine; Prolyl-Cysteine; Prolyl-Glutaminyl-Proline; Prolyl-Glutamatsyl-Lysine; Prolyl-Histidine; Prolyl-Histidyl-Tyrosine; Prolyl-Leucyl-Arginine; Prolyl-Lysyl-Proline; Prolyl-Phenylalanine; Prolyl-Prolyl-Arginine; Prolyl-Prolyl-Proline; Prolyl-Tryptophanyl-Lysine; Prolyl-Tryptophanyl-Threonine; Prolyl-Valyl-Glutamine; Seryl-Arginyl-Alanine; Seryl-Arginyl-Tryptophan; Seryl-Cysteinyl-Arginine; Seryl-Glycyl-Glutamate; Seryl-Lysyl-Histidine; Seryl-Phenylalanyl-Lysine; Seryl-Tryptophanyl-Histidine; Threonyl-Arginyl-Tyrosine; Threonyl-Asparaginyl-Tyrosine; Threonyl-Glutaminyl-Glutamate; Threonyl-Glutaminyl-Tyrosine; Threonyl-Histidinyl-Histidine; Threonyl-Isoleucyl-Arginine; Threonyl-Methionyl-Arginine; Threonyl-Phenylalanyl-Arginine; Threonyl-Seryl-Arginine; Threonyl-Threonyl-Arginine; Threonyl-Tyrosyl-Methionine; Tryptophanyl-Alanyl-Proline; Tryptophanyl-Arginyl-Alanine; Tryptophanyl-Aspartyl-Aspartate; Tryptophanyl-Glutaminyl-Glutamine; Tryptophanyl-Glutamyl-Glycine; Tryptophanyl-Glutamyl-Leucine.
Boundary reactions, extracellular space, both ways: Tryptophanyl-Glutamyl-Proline; Tryptophanyl-Glutamyl-Tyrosine; Tryptophanyl-Glycyl-Leucine; Tryptophanyl-Glycyl-Phenylalanine; Tryptophanyl-Glycyl-Valine; Tryptophanyl-Histidyl-Methionine; Tryptophanyl-Isoleucyl-Lysine; Tryptophanyl-Isoleucyl-Tryptophan; Tryptophanyl-Leucyl-Valine; Tryptophanyl-Lysine; Tryptophanyl-Methionyl-Arginine; Tryptophanyl-Methionyl-Valine; Tryptophanyl-Phenylalanine; Tryptophanyl-Prolyl-Glycine; Tryptophanyl-Prolyl-Leucine; Tryptophanyl-Prolyl-Valine; Tryptophanyl-Seryl-Tyrosine; Tryptophanyl-Threonyl-Glutamate; Tryptophanyl-Threonyl-Isoleucine; Tryptophanyl-Threonyl-Tyrosine; Tryptophanyl-Tyrosyl-Glutamine; Tryptophanyl-Tyrosyl-Tyrosine; Tryptophanyl-Valyl-Aspartate; Tyrosyl-Alanine; Tyrosyl-Alaninyl-Phenylalanine; Tyrosyl-Arginyl-Glutamate; Tyrosyl-Arginyl-Serine; Tyrosyl-Aspartyl-Arginine; Tyrosyl-Cysteinyl-Glycine; Tyrosyl-Cysteinyl-Threonine; Tyrosyl-Glutamate; Tyrosyl-Leucyl-Arginine; Tyrosyl-Phenylalanyl-Tyrosine; Tyrosyl-Threonine; Tyrosyl-Tryptophanyl-Phenylalanine; Tyrosyl-Tyrosine; Tyrosyl-Valyl-Methionine; Valyl-Arginyl-Glycine; Valyl-Histidyl-Asparagine; Valyl-Leucyl-Phenylalanine; Valyl-Lysyl-Tyrosine; Valyl-Phenylalanyl-Arginine; Valyl-Prolyl-Tryptophan; Valyl-Seryl-Arginine; Valyl-Tryptophanyl-Phenylalanine; Valyl-Tryptophanyl-Valine; Valyl-Valine; Tryptophanyl-Glycyl-Aspartate; Sphingomyelin; Hexanoate (N-C6:0); L-Homocystine; Core 5; Core 7; Core 8; F1Alpha; GlcNac-Alpha-1,4-Core 2; De-Fuc Form Of Pa6 (Wo Peptide Linkage); N-Acetylneuraminate; Phosphocreatine; Cis-Aconitate; Phosphorylase-Limit Dextrin (Glycogenin-1,6{4[1,4-Glc], 4[1,4-Glc]}); 3Alpha,7Alpha-Dihydroxy-5Beta-Cholestanate; 3Alpha,7Alpha,12Alpha-Trihydroxy-5Beta-Cholestanoate; 5Beta-Cholestane-3Alpha,7Alpha,26-Triol; 7Alpha-Hydroxycholest-4-En-3-One; 7-Ketolithocholate; 2-Oxobutanoate; D-Gluconate; Acetoacetate; Adenosine; 2-Oxoglutarate; L-Asparagine; L-Aspartate; Butyrate; L-Cysteinylglycine; Carbon Dioxide; Cytidine; 2-Deoxyadenosine; Deoxycytidine; Deoxyguanosine; Deoxyinosine; Deoxyuridine; Iron (Fe2+); Iron (Fe3+); Fumarate; D-Galactose; L-Glutamate; Glycine Betaine; Glycylproline; Proton; Water; L-Isoleucine; Inosine; (S)-Lactate; L-Leucine; L-Lysine; (S)-Malate; L-Methionine; Nitrite; Oxygen; Ornithine; Orthophosphate; Diphosphate; L-Proline; Riboflavin; L-Serine; Sulfate; Succinate; Thymidine; Urea; Uridine; L-Valine; (R)-Pantothenate; Glycine; L-Cysteine; L-Alanine; L-Histidine; L-Threonine; L-Glutamine; L-Phenylalanine; L-Tyrosine; L-Arginine; Formate; Nicotinate; Ammonium; Acetate; Citrate; 2-Deoxy-D-Ribose; Ethanolamine; Folate; D-Fructose; Galactitol; D-Glucuronate; Glycerol; Hypoxanthine; Maltose; Maltohexaose; Maltotriose; D-Mannose; Putrescine; Spermidine; Thiamin; L-Tryptophan; Uracil; Xanthine; Aldehydo-D-Xylose; Pyridoxine; Pyridoxal; Pyridoxamine; (3,4-Dihydroxyphenyl)Acetate.
Boundary reactions, extracellular space, both ways: Propionate; Pyruvate; Biotin; Lactose; Adenine; Acetaldehyde; Guanine; 4-Aminobutanoate; Taurine; Keto-Phenylpyruvate; Tyramine; 2-Hydroxy-3-Methyl-Valerate; 2-Hydroxy-Isovalerate; Agmatine; Trans-4-Coumarate; Succinic Semialdehyde; 3-Iodo-L-Tyrosine; 3,5-Diiodo-L-Tyrosine; 13-Cis-Retinoate; 9-Cis-Retinoate; 3,4-Dihydroxymandelate; Homocysteine Thiolactone; N(8)-Acetylspermidine; Tryptamine; Picolinic Acid; N-Methylsalsolinol; (-)-Salsolinol; N(Tele)-Methylhistaminium; Porphobilinogen; Trimethylenediaminium; Methylammonium; (R)-Propane-1,2-Diol; S-Adenosylmethioninamine; L-Xylulose; D-Xylulose; Malonic Dialdehyde; Sphingosine; Trans-Hexadec-2-Enoyl Carnitine; 5-Hydroxytryptophol; 5,10-Methylenetetrahydrofolate; Ammonioacetone; Quinonoid Dihydrobiopterin; Sphinganine; D-Fructose 1,6-Bisphosphate; Intermediate Density Lipoprotein; Low Density Lipoprotein; High Density Lipoprotein; ApoB100; ApoC1; ApoC2; ApoC3; ApoE; 5-S-Cysteinyldopamine; 6,7-Dihydroxy-1,2,3,4-Tetrahydroisoquinoline; 1,2-Dehydrosalsolinol; Gd3; D-Glucosyl-N-Acylsphingosine; Alpha-N-Acetylneuraminosyl-(2->3)-Beta-D-Galactosyl-(1->4)-Beta-D-Glucosylceramide; ({[(mannosyl),(phosphoethanolaminyl)]-dimannosyl},{phosphoethanolaminyl})-mannosyl-glucosaminyl-acylphosphatidylinositol-Protein (M4B); D-Glucose; 3-Dehydrochenodeoxychollyc acid; 7oxo-3alpha-hydroxy-5beta-cholan-24-oic acid; 3-Dehydrocholic acid; 3oxo-7alpha,12alpha-Dihydroxy-5beta-cholan-24-oic acid; 3-dehydro-Deoxycholate; 3-dehydro-Lithocholate; Cholic acid 3-sulfate; Deoxycholic acid 3-sulfate; Glycocholic acid 3-sulfate; Glycochenodeoxycholic acid 3-sulfate; Glycodeoxycholic acid 3-sulfate; Glycoursodeoxycholic acid 3-sulfate; Hyocholic acid; gamma-Muricholate; Lithocholic acid 3-sulfate; Taurocholic acid 3-sulfate; Taurochenodeoxycholic acid 3-sulfate; Taurodeoxycholic acid 3-sulfate; Taurohyocholic acid; N-(3alpha,6alpha,7alpha-Trihydroxy-5beta-cholan-24-oyl)taurine; Tauroursodeoxycholic acid 3-sulfate; Ursodeoxycholic acid 3-sulfate; 13-O-desmethyl tacrolimus, 13-DMT or M-I; 15-DMT or M-III, 15-O-desmethyl tacrolimus; 1-hydroxy S-ibuprofen; 1'-OH-midazolam; 2-hydroxy-atorvastatin-acid / ortho-hydroxy-atorvastatin acid; 2-hydroxy-atorvastatin-lactone / ortho-hydroxy-atorvastatin lactone; 2-hydroxy-S-ibuprofen; 31-DMT or M-II, 31-O-desmethyl tacrolimus; 3-hydroxy R-ibuprofen; 3-hydroxy S-ibuprofen; 3'-S-hydroxy-pravastatin; 3-alpha-iso-pravastatin; 4-hydroxy-atorvastatin-acid / para-hydroxy-atorvastatin acid; 4-hydroxy-atorvastatin-lactone / para-hydroxy-atorvastatin lactone; 4-OH-midazolam; 6-beta-OH-gliclazide; 6'-beta-hydroxy-lovastatin lactone form; 6'-exomethylene-lovastatin lactone form; 7-beta-OH-gliclazide; AM1A (cyclosporine); AM1AL (cyclosporine); AM1c9 (cyclosporine); AM1c (cyclosporine); AM1 (cyclosporine); AM4N (cyclosporine); AM9 (cyclosporine); atorvastatin-acid; atorvastatin-lactone; S-carboxy ibuprofen; fluvastatin; ibuprofen-S; Losartan-E3174/ losartan-M6; Methyl-hydroxy-gliclazide; acid metabolite of nifedipine; lactone form of nifedipine; Nitropyridine metabolite of nifedipine; hydroxy metabolite of nifedipine; oxypurinol; pitavastatin; pitavastatin-lactone; simvastatin lactone form; simvastatin dihydroxy acid form; trans-lactone-fluvastatin; Torasemide-M1; triol metabolite of pravastatin; Caproic Acid; 1-Alpha,25-Dihydroxyvitamin D2; 2-Arachidonoylglycerol; 1,2-Diacylglycerol-Chylomicron-Pool; 10Z-Heptadecenoic Acid; 11Z,14Z-Eicosadienoic Acid; 11Z,14Z,17Z-Eicosatrienoic Acid; 13Z-Eicosenoic Acid; 13Z-Octadecenoic Acid; 13Z,16Z-Docosadienoic Acid; 7Z-Octadecenoic Acid; 7Z-Tetradecenoic Acid; 10Z,13Z,16Z,19Z-Docosatetraenoic Acid; 10Z,13Z,16Z-Docosatriynoic Acid; 12Z,15Z,18Z,21Z-Tetracosatetraenoic Acid; 13Z,16Z,19Z-Docosatrienoic Acid; 7Z-Hexadecenoic Acid; 8Z,11Z-Eicosadienoic Acid; 9Z-Eicosenoic Acid; 9Z-Heptadecenoic Acid; 11Z-Docosenoic Acid; Heneicosanoic Acid; 5Z,8Z,11Z-Eicosatrienoic Acid; Nonadecanoic Acid; 5Z-Tetradecenoic Acid; Tricosanoic Acid; Tridecanoic Acid.
Boundary reactions, extracellular space, both ways: 17Z-Hexacosenoic Acid; Nonanoic Acid; Heptylic Acid; Undecylic Acid; Valeric Acid; Maltoheptaose; Maltohexaose; Maltopentaose; Maltotetraose; Hyodesoxycholic Acid; Glycodeoxycholic Acid; Glycophosphatidylinositol (Gpi) Signal Sequence (C-Terminal Peptide); 4 Hydroxy Retinoic Acid; 2-Keto-3-Deoxy-D-Glycero-D-Galactononic Acid.
Boundary reactions, extracellular space, enters the system: 10-Formyltetrahydrofolate-[Glu](7); 5-Formyltetrahydrofolate; Heptaglutamyl Folate (Dhf); Heptaglutamyl Folate (Thf); Aflatoxin B1; Antipyrine; (+)-Alpha-Pinene; Aquacob(III)Alamin; D-Aspartate; Alpha-Tocotrienol; Biocytin; Beta-Tocopherol; Beta-Carotene; Chitin; Coumarin; Hydrogen Cyanide; Debrisoquine; Ebastine; Glycogen, Structure 2 (Glycogenin-1,6-{7[1,4-Glc], 4[1,4-Glc]}); Guanosine-5'-Triphosphate; L-Homoserine; Keratan Sulfate I; L-Cystine; Limonene; Lipoate; N-Acetyl-Beta-D-Glucosaminyl-1,2-Alpha-D-Mannosyl-1,3-(N-Acetyl-Beta-D-Glucosaminyl-1,2-Alpha-D-Mannosyl-1,6)-(N-Acetyl-Beta-D-Glucosaminyl-1,4)-Beta-D-Mannosyl-1,4-N-Acetyl-Beta-D-Glucosaminyl-R; Nicotinamide Adenine Dinucleotide Phosphate; Nifedipine; Naphthalene; Omeprazole; Peptidyl-L-Lysine; Phytanate; Pa6; Sarcosine; Starch, Structure 1 (1,6-{7[1,4-Glc], 4[1,4-Glc]}); D-Tagatose; Paclitaxel; Tolbutamide; (+)-Gama-Tocopherol; Lactose-6P; Gm1-Pool; Uridine-5'-Diphosphate-Glucose; L-3-Cyanoalanine; Malonyl Coenzyme A; Arachidoyl Coenzyme A; Cyanosulfurous Acid Anion; Uridine-5'-Diphosphate-D-Galactose; Cytidine-5'-Diphosphate-Ethanolamine; 1,2-Diacyl-Sn-Glycerol (Didodecanoyl, N-C12:0); D-Alanyl-D-Alanine; Beta-Glucans; Glycyl-Glycine; Glycylsarcosine; Gums; Leucyl-Glycine; Pectin; Psyllium; Hydroxide Ion; N(2)-Acetyl-L-Ornithine; Erythro-5-Hydroxy-L-Lysine; 1-Linoleoyl-Cholesterol, Cholesterol-Ester (18:2, Delta 9, 12); 1-Timnodnoyl-Cholesterol, Cholesterol-Ester (20:5, Delta 5,8,11,14,17); Cholesteryl Docosahexanoate, Cholesterol-Ester (22:6, Delta 4,7,10,13,16,19); 3-(3-Hydroxy-Phenyl)Propionate; P-Cresol; D-Galactosamine; Menaquinone-10; Menaquinone-11; Menaquinone-7; Menaquinone-9; Glycylleucine; Glycyl-Phenylalanine; Potassium; Sodium; Cytosine; D-Ribose; L-Arabinose; D-Glucosamine; Trehalose; Ethanol; Sucrose; Menaquinone-8; D-Ornithine; 3Alpha-Hydroxy-5Beta-Androstan-17-One; Peroxynitrite; Calcitriol; Cocaine; D-Arginine; Cytidine-5'-Monophosphate-N-Acetyl-Beta-Neuraminate; GalNac-Beta1->4(Neuac-Alpha2->8Neuac2->3)Gal-Beta1->4Glc-Beta1->1'Cer; N-Acetylneuraminosyl-D-Galactosyl-N-Acetyl-D-Galactosaminyl-(N-Acetylneuraminosyl)-D-Galactosyl-D-Glucosylceramide Dianion; D-Sorbitol; 12-Dehydrocholic acid; 12-Oxodeoxycholic acid; 12oxo-3alpha,7alpha-Dihydroxy-5beta-cholan-24-oic acid; 7-Dehydrochenodeoxycholic acid; 7oxo-3alpha-hydroxy-5beta-cholan-24-oic acid; 7-Dehydrocholic acid; 7-Oxodeoxycholic acid; 7oxo-3alpha,12alpha-Dihydroxy-5beta-cholan-24-oic acid; Coprostanol; Isochenodeoxycholic acid; 3beta,7alpha-Dihydroxy-5beta-cholanic acid; Isochenodeoxycholic acid; 3beta,7alpha,12alpha-Trihydroxy-5beta-cholanic acid; Ursocholic acid; 3alpha,7beta,12alpha-Trihydroxy-5beta-cholan-24-oic acid; 3alpha,7beta,12alpha-Trihydroxy-5beta-cholanic acid; 7beta-Hydroxyisocholic acid; 7-Epicholic acid; acetaminophen/paracetamol; acetaminophen-glutathione-conjugate; allopurinol; cerivastatin; cyclosporine; des-isopropyl-dihydro-fluvastatin-tetranor; Gliclazide; ibuprofen-R; Losartan; lovastatin lactone form; Midazolam; Nifedipine; pravastatin; rosuvastatin; Tacrolimus; Torasemide; Tags-Chylomicron-Pool; 1,2-Diacylglycerol-VLDL-Pool; Nefa-Blood-Pool-In; Smcfa-Blood-Pool; Carbonic Acid; Deoxyinosine-5'-Triphosphate; Itaconic Acid; Adenosine-5'-Diphosphate-D-Mannose; D-Ribulose; Retinyl Palmitate; ((N-Acetyl-D-Glucosaminyl)5-(Alpha-D-Mannosyl)2-Beta-D-Mannosyl-Diacetylchitobiosyl)-L-Asparagine (Protein); M3Gacpail Prot Heparan Sulfate.
Boundary reactions, cytosol, both ways: L-Citrulline; 5(S)-Hydroperoxyeicosatetraenoic Acid; Fatty Acid 11-Cis-Retinol; Fatty Acid 9-Cis-Retinol; Chenodeoxycholate; Lithocholate; Taurolithocholate; Glycolithocholate; Ursodeoxycholate; Tauroursodeoxycholate; Glycoursodeoxycholate; Sulfoglycolithocholate; Sulfotaurolithocholate; Sulfochenodeoxycholate; Tyr-194 Of Apo-Glycogenin Protein (Primer For Glycogen Synthesis); (+)-Alpha-Tocopherol; Biotin; Cervonyl Coenzyme A; Choline; Cholate; Coenzyme A; Cervonic Acid, C22:6 N-3; Glycochenodeoxycholate; 13-Docosenoyl Coenzyme A; Flavin Adenine Dinucleotide Oxidized; Iron (Fe3+); Glycocholate; Glycogen, Structure 2 (Glycogenin-1,6-{7[1,4-Glc], 4[1,4-Glc]}); Hexadecanoate (N-C16:0); Linoleate; Linoleic Coenzyme A; Alpha-Linolenoyl Coenzyme A; Gamma-Linolenoyl Coenzyme A; Nicotinamide Adenine Dinucleotide; Nicotinamide Adenine Dinucleotide Phosphate; Octadecenoyl Coenzyme A (N-C18:1 Coenzyme A); Phylloquinone; Palmitoyl Coenzyme A (N-C16:0 Coenzyme A); Pyridoxamine; Pyridoxal; Pyridoxine; Fatty Acid Retinol; Retinol; Stearoyl Coenzyme A (N-C18:0 Coenzyme A); Triglyceride; Taurocholic acid; Taurochenodeoxycholate; Taurodeoxycholic Acid; 5,6,7,8-Tetrahydrofolate; Thiamine Diphosphate; Thiamine-Triphosphate; Timnodonic Acid C20:5, N-3; Eicosa-5,8,11,14,17-All-Cis-Pentaenoyl Coenzyme A; Calciol; 3Alpha,7Alpha-Dihydroxy-5Beta-Cholestanate; 3Alpha,7Alpha,12Alpha-Trihydroxy-5Beta-Cholestanoate; 5Beta-Cholestane-3Alpha,7Alpha,26-Triol; 7Alpha-Hydroxycholest-4-En-3-One; 7Alpha,12Alpha-Dihydroxycholest-4-En-3-One; 7-Ketolithocholate; Deoxycholate; 5Beta-Cholestane-3Alpha,7Alpha,12Alpha,24S,25-Pentol; 3,4-Dihydroxyphenylacetaldehyde; L-Histidine; L-Isoleucine; L-Leucine; L-Lysine; L-Methionine; L-Phenylalanine; L-Threonine; L-Tryptophan; L-Valine; L-Alanine; L-Arginine; L-Asparagine; L-Aspartate; L-Cysteine; L-Glutamine; L-Glutamate; L-Proline; L-Serine; L-Tyrosine; Glycine.
Boundary reactions, endoplasmic reticulum, enters the system: Glycophosphatidylinositol (Gpi)-Anchored Protein Precursor.
Boundary reactions, cytosol, enters the system: Band Membrane Protein (Universal, Erythrocyte --> 2.1,3,4.1); 25-Hydroxyvitamin D2.
Boundary reactions, peroxisome, leaves the system: Sodium; 15S-Hydroperoxyeicosatetraenoate.
Boundary reactions, endoplasmic reticulum, both ways: Protein-Linked Serine Residue (Glycosaminoglycan Attachment Site).
Boundary reactions, lysosome, both ways: 4-Aminobutanoate.